One subsystem of LR_RA_Cellulose (itsamit/BovineGut), a genome-scale metabolic model of an organism or community that the file does not name: 5 reactions and 5 genes.
The model file names no subsystems; reactions are grouped by the subsystem or pathway that their identifiers have in BiGG, VMH, KEGG or MetaCyc, so a group may be only a fragment of its pathway.

1. ATP:1D-myo-inositol-1,3,4-trisphosphate 5-phosphotransferase, EC 2.7.1.134, 2.7.1.159
   Inositol 1,3,4-trisphosphate + ATP ⇌ Inositol 1,3,4,5-tetrakisphosphate + ADP  (c0ra)
   Genes: fig|6666666.1104744.peg.1260 or fig|6666666.1104744.peg.4226 or fig|6666666.1104744.peg.2429

2. ATP:1D-myo-inositol-1,3,4-trisphosphate 6-phosphotransferase, EC 2.7.1.159
   ATP + Inositol 1,3,4-trisphosphate ⇌ Inositol 1,3,4,6-tetrakisphosphate + ADP  (c0ra)
   Genes: fig|6666666.1104744.peg.2429 or fig|6666666.1104744.peg.1260 or fig|6666666.1104744.peg.4226

3. myo inositol hexakisphosphate 4 phosphohydrolase, EC 3.1.3.26, 3.1.3.62
   Phytate + H2O ⇌ Inositol 1,2,3,5,6-pentakisphosphate + Phosphate + H+  (c0ra)
   Genes: fig|6666666.1104744.peg.1937

4. 1D myo Inositol 1 phosphate phosphohydrolase, EC 3.1.3.25
   Inositol 1-phosphate + H2O → L-Inositol + Phosphate  (c0lr)
   Genes: fig|6666666.1104740.peg.1827

5. 1D myo Inositol 4 phosphate phosphohydrolase, EC 3.1.3.25
   Inositol 4-phosphate + H2O → Phosphate + L-Inositol  (c0lr)
   Genes: fig|6666666.1104740.peg.1827

Genes: fig|6666666.1104744.peg.1260, fig|6666666.1104744.peg.4226, fig|6666666.1104744.peg.2429, fig|6666666.1104744.peg.1937, fig|6666666.1104740.peg.1827

Subsystem: Inositol phosphate metabolism